OCT_reduced_model_CF_WT_P2_Bio143 (LewisLabUCSD/iCHO3K): VITAMIN B6 METABOLISM
Organism: an organism or community that the file does not name
8 reactions and 5 genes.

1. hypothetical enyme, EC 3.1.3.74
   h2o + pyridoxamine 5'-phosphate -> phosphate + pyridoxamine  (cytosol)
   Genes: Phospho2 or Pdxp

2. 4-Methyl-2-oxopentanoate:lipoamide oxidoreductase(decarboxylating and acceptor-2-methylpropanoylating)
   h2o + o2 + pyridoxamine -> ammonium + hydrogen peroxide + pyridoxal  (cytosol)
   Genes: Pnpo

3. pyridoxal kinase, EC 2.7.1.35
   atp c10h12n5o13p3 + pyridoxal -> proton + adp c10h12n5o10p2 + pyridoxal 5'-phosphate  (cytosol)
   Genes: Pdxk or LOC100751202

4. pyridoxine 5'-phosphate oxidase
   o2 + pyridoxine 5'-phosphate <-> hydrogen peroxide + pyridoxal 5'-phosphate  (cytosol)
   Genes: Pnpo

5. pyridoxamine 5'-phosphate oxidase
   h2o + o2 + pyridoxamine 5'-phosphate <-> ammonium + hydrogen peroxide + pyridoxal 5'-phosphate  (cytosol)
   Genes: Pnpo

6. Pyridoxal 5-phosphate phosphatase, EC 3.1.3.74
   h2o + pyridoxal 5'-phosphate -> phosphate + pyridoxal  (cytosol)
   Genes: Phospho2 or Pdxp

7. Pyridoxine 5-phosphate phosphatase, EC 3.1.3.74
   h2o + pyridoxine 5'-phosphate -> phosphate + pyridoxine  (cytosol)
   Genes: Phospho2 or Pdxp

8. pyridoxine oxidase
   o2 + pyridoxine -> hydrogen peroxide + pyridoxal  (cytosol)
   Genes: Pnpo

Genes: Phospho2, Pdxp, Pnpo, Pdxk, LOC100751202